Organism: Homo sapiens
Category: Metabolic

Summary:
A triglyceride (TG, triacylglycerol, TAG, or triacylglyceride) is an ester derived from glycerol and three fatty acids. Triglycerides are the main constituents of body fat in humans and other animals, as well as vegetable fat. They are also present in the blood to enable the bidirectional transference of adipose fat and blood glucose from the liver, and are a major component of human skin oils. (Wikipedia) De novo biosynthesis of triglycerides is also known as the phosphatidic acid pathway, and it is mainly associated with the liver and adipose tissue. All membrane-localized enzymes are coloured dark green in the image. First, dihydroxyacetone phosphate (or glycerone phosphate) from glycolysis is used by the cytosolic enzyme glycerol-3-phosphate dehydrogenase [NAD(+)] to synthesize sn-glycerol 3-phosphate. Second, the mitochondrial outer membrane enzyme glycerol-3-phosphate acyltransferase esterifies an acyl-group to the sn-1 position of sn-glycerol 3-phosphate to form 1-acyl-sn-glycerol 3-phosphate (lysophosphatidic acid or LPA). The next three steps are localized to the endoplasmic reticulum membrane. The enzyme 1-acyl-sn-glycerol-3-phosphate acyltransferase converts LPA into phosphatidic acid (1,2-diacyl-sn-glycerol 3-phosphate) by esterifying an acyl-group to the sn-2 position of the glycerol backbone. Next, magnesium-dependent phosphatidate phosphatase catalyzes the conversion of phosphatidic acid into diacylglycerol. Last, the enzyme diacylglycerol O-acyltransferase synthesizes triacylglycerol from diacylglycerol and a fatty acyl-CoA.

Steps:
1. NADH + Dihydroxyacetone phosphate + Hydrogen Ion => NAD + Glycerol 3-phosphate; enzyme: Glycerol-3-phosphate dehydrogenase [NAD(+)], cytoplasmic (GPD1)
2. Docosanoyl-CoA + Glycerol 3-phosphate => Coenzyme A + LPA(22:0/0:0); enzyme: Glycerol-3-phosphate acyltransferase 1, mitochondrial (GPAM)
3. Eicosadienoyl-CoA + LPA(22:0/0:0) => Coenzyme A + PA(22:0/20:2(11Z,14Z)); enzyme: 1-acyl-sn-glycerol-3-phosphate acyltransferase alpha (AGPAT1)
4. Water + PA(22:0/20:2(11Z,14Z)) => DG(22:0/20:2(11Z,14Z)/0:0) + Phosphate; enzyme: Phosphatidate phosphatase LPIN1 (LPIN1)
5. DG(22:0/20:2(11Z,14Z)/0:0) + gamma-Linolenoyl-CoA => Coenzyme A + TG(22:0/20:2(11Z,14Z)/18:3(6Z,9Z,12Z)); enzyme: Diacylglycerol O-acyltransferase 1 (DGAT1)

Linked pathways:
Glycolysis via Dihydroxyacetone phosphate

Proteins:
Glycerol-3-phosphate acyltransferase 1, mitochondrial (GPAM, Q9HCL2); Glycerol-3-phosphate dehydrogenase [NAD(+)], cytoplasmic (GPD1, P21695); 1-acyl-sn-glycerol-3-phosphate acyltransferase alpha (AGPAT1, Q99943); Diacylglycerol O-acyltransferase 1 (DGAT1, O75907); Phosphatidate phosphatase LPIN1 (LPIN1, Q14693)

Metabolites:
Coenzyme A; DG(22:0/20:2(11Z,14Z)/0:0); Dihydroxyacetone phosphate; Docosanoyl-CoA; Eicosadienoyl-CoA; Glycerol 3-phosphate; Hydrogen Ion; LPA(22:0/0:0); NAD; NADH; PA(22:0/20:2(11Z,14Z)); Phosphate; TG(22:0/20:2(11Z,14Z)/18:3(6Z,9Z,12Z)); Water; gamma-Linolenoyl-CoA

References:
PMID 18238778, PMID 21873652, PMID 16214399, PMID 8944226, PMID 24549054, PMID 7772607, PMID 14702039, PMID 17974005

Pathway: De Novo Triacylglycerol Biosynthesis TG(22:0/20:2(11Z,14Z)/18:3(6Z,9Z,12Z)) (SMP0036214, PW037116)